52226.0 (lanl/friendlyNets): molybdenum cofactor biosynthesis
Organism: Mitsuokella multacida
4 reactions and 5 genes.
The model file names no subsystems; reactions are grouped by the subsystem or pathway that their identifiers have in BiGG, VMH, KEGG or MetaCyc, so a group may be only a fragment of its pathway.

1. rxn45425_c0, EC 4.1.99.22
   A(H2) + S-Adenosyl-L-methionine + GTP ⇌ 5'-Deoxyadenosine + an oxidized electron carrier + (8S)-3',8-cyclo-7,8-dihydroguanosine 5'-triphosphate + L-Methionine + H+  (cytosol)
   Genes: WP_118176385.1

2. rxn45996_c0, EC 4.6.1.17
   H2O + (8S)-3',8-cyclo-7,8-dihydroguanosine 5'-triphosphate ⇌ 8-amino-2,12,12-trihydroxy-4,4a,5a,6,9,10,11,11a,12,12a-decahydro-[1,3,2]dioxaphosphinino[4',5':5,6]pyrano[3,2-g]pteridine 2-oxide + PPi  (cytosol)
   Genes: WP_118176250.1

3. ATP:molybdopterin adenylyltransferase (rxn16574_c0), EC 2.7.7.75
   Molybdopterin + ATP ⇌ PPi + 5'-O-{[({[(5aR,8R,9aR)-2-amino-4-oxo-6-sulfanyl-7-sulfido-3,5,5a,8,9a,10-hexahydro-4H-pyrano[3,2-g]pteridin-8-yl]methoxy}phosphinato)oxy]phosphinato}adenosine  (cytosol)
   Genes: WP_040635448.1

4. adenylyl-molybdopterin:molybdate molybdate transferase (AMP-forming) (rxn16583_c0), EC 2.10.1.1
   Molybdate + 5'-O-{[({[(5aR,8R,9aR)-2-amino-4-oxo-6-sulfanyl-7-sulfido-3,5,5a,8,9a,10-hexahydro-4H-pyrano[3,2-g]pteridin-8-yl]methoxy}phosphinato)oxy]phosphinato}adenosine + H+ → Mo-molybdopterin + H2O + AMP  (cytosol)
   Genes: WP_118176386.1 or WP_118176387.1

Genes: WP_118176385.1, WP_118176250.1, WP_118176386.1, WP_118176387.1, WP_040635448.1